Pathway: Degradation of aromatic compounds - Shinella zoogloeoides
KEGG pathway szo01220
Organism: Shinella zoogloeoides (Prokaryotes > Bacteria > Alphaproteobacteria > Shinella)
Derived from the reference map by orthology, which does not show that the pathway is active here.
Class: Pathway map

Reactions:
Catechol => 2-Hydroxymuconate semialdehyde. Catechol + Oxygen <=> 2-Hydroxymuconate semialdehyde (R00816, EC 1.13.11.2). Catalysed by catechol 2,3-dioxygenase: K8M09_04395.
4-Methylcatechol => 2-Hydroxy-5-methyl-cis,cis-muconic semialdehyde. 4-Methylcatechol + Oxygen <=> 2-Hydroxy-5-methyl-cis,cis-muconic semialdehyde (R05295, EC 1.13.11.2). Catalysed by catechol 2,3-dioxygenase: K8M09_04395.
trans-Cinnamate => cis-3-(3-Carboxyethenyl)-3,5-cyclohexadiene-1,2-diol. trans-Cinnamate + Oxygen + NADH + H+ <=> cis-3-(3-Carboxyethenyl)-3,5-cyclohexadiene-1,2-diol + NAD+ (R06783, EC 1.14.12.19). Catalysed by 3-phenylpropionate/trans-cinnamate dioxygenase ferredoxin reductase component: K8M09_03240.
2,3-Dihydroxytoluene => 2-Hydroxy-6-keto-2,4-heptadienoate. 2,3-Dihydroxytoluene + Oxygen <=> 2-Hydroxy-6-keto-2,4-heptadienoate (R04089, EC 1.13.11.2). Catalysed by catechol 2,3-dioxygenase: K8M09_04395.
Phenol => 4-Hydroxybenzoate. 4-Hydroxybenzoate <=> Phenol + CO2 (R01238, EC 4.1.1.61). Catalysed by flavin prenyltransferase: K8M09_22180.
epsilon-Caprolactone => 6-Hydroxyhexanoic acid. epsilon-Caprolactone + H2O <=> 6-Hydroxyhexanoic acid (R03751, EC 3.1.1.17). Catalysed by gluconolactonase: K8M09_20325.
3-Vinylcatechol => 2-Hydroxy-6-oxoocta-2,4,7-trienoate. 3-Vinylcatechol + Oxygen <=> 2-Hydroxy-6-oxoocta-2,4,7-trienoate (R05404, EC 1.13.11.2). Catalysed by catechol 2,3-dioxygenase: K8M09_04395.
Phenylpropanoate => cis-3-(Carboxy-ethyl)-3,5-cyclo-hexadiene-1,2-diol. Phenylpropanoate + Oxygen + NADH + H+ <=> cis-3-(Carboxy-ethyl)-3,5-cyclo-hexadiene-1,2-diol + NAD+ (R06782, EC 1.14.12.19). Catalysed by 3-phenylpropionate/trans-cinnamate dioxygenase ferredoxin reductase component: K8M09_03240.
1-Hydroxymethylnaphthalene => 1-Naphthaldehyde. 1-Hydroxymethylnaphthalene + NAD+ <=> 1-Naphthaldehyde + NADH + H+ (R06917, EC 1.1.1.1). Catalysed by alcohol dehydrogenase: K8M09_04310; S-(hydroxymethyl)glutathione dehydrogenase / alcohol dehydrogenase: K8M09_08585, K8M09_22420; alcohol dehydrogenase, propanol-preferring: adhP (K8M09_02705), K8M09_04310.
(2-Naphthyl)methanol => 2-Naphthaldehyde. (2-Naphthyl)methanol + NAD+ <=> 2-Naphthaldehyde + NADH + H+ (R06927, EC 1.1.1.1). Catalysed by alcohol dehydrogenase: K8M09_04310; S-(hydroxymethyl)glutathione dehydrogenase / alcohol dehydrogenase: K8M09_08585, K8M09_22420; alcohol dehydrogenase, propanol-preferring: adhP, K8M09_04310.
